One subsystem of Path2Models BMID000000142638, a genome-scale metabolic model of Mycobacterium tuberculosis (strain CCDC5079): 14 reactions and 34 genes.
The model assigns no subsystems; reactions are grouped by the KEGG pathway of their KEGG reaction, so a group may be only a fragment of its pathway. Arrows are two-way because the pipeline did not curate directions.

reaction | equation | compartment | EC | gene rule | PMID
butanoyl-CoA:acetyl-CoA C-butanoyltransferase | CoA + 3-oxohexanoyl-CoA <-> acetyl-CoA(4-) + butanoyl-CoA | intracellular | 2.3.1.155, 2.3.1.16, 2.3.1.9 | CCDC5079_0227 or CCDC5079_0794 or CCDC5079_0844 or CCDC5079_0992 or CCDC5079_1226 or CCDC5079_1724 or CCDC5079_3264 or CCDC5079_3287 or CCDC5079_3297 | -
(S)-hydroxyhexanoyl-CoA:NAD+ oxidoreductase | H(+) + NADH(2-) + 3-oxohexanoyl-CoA <-> (S)-3-hydroxyhexanoyl-CoA + NAD(+) | intracellular | 1.1.1.211, 1.1.1.35 | CCDC5079_0795 | -
(S)-Hydroxyhexanoyl-CoA hydro-lyase | H2O + trans-hex-2-enoyl-CoA <-> (S)-3-hydroxyhexanoyl-CoA | intracellular | 4.2.1.-, 4.2.1.17, 4.2.1.74 | CCDC5079_0207 or CCDC5079_0428 or CCDC5079_0589 or CCDC5079_0625 or CCDC5079_0627 or CCDC5079_0795 or CCDC5079_0836 or CCDC5079_0896 or CCDC5079_0988 or CCDC5079_0989 or CCDC5079_1054 or CCDC5079_1055 or CCDC5079_1368 or CCDC5079_1789 or CCDC5079_2292 or CCDC5079_2462 or CCDC5079_2592 or CCDC5079_2796 or CCDC5079_3121 or CCDC5079_3257 or CCDC5079_3291 or CCDC5079_3502 | -
(S)-hydroxyoctanoyl-CoA:NAD+ oxidoreductase | H(+) + NADH(2-) + 3-oxooctanoyl-CoA <-> (S)-3-hydroxyoctanoyl-CoA + NAD(+) | intracellular | 1.1.1.211, 1.1.1.35 | CCDC5079_0795 | -
(S)-Hydroxyoctanoyl-CoA hydro-lyase | H2O + trans-oct-2-enoyl-CoA <-> (S)-3-hydroxyoctanoyl-CoA | intracellular | 4.2.1.17, 4.2.1.74 | CCDC5079_0207 or CCDC5079_0428 or CCDC5079_0589 or CCDC5079_0625 or CCDC5079_0627 or CCDC5079_0795 or CCDC5079_0836 or CCDC5079_0896 or CCDC5079_0988 or CCDC5079_0989 or CCDC5079_1054 or CCDC5079_1055 or CCDC5079_1368 or CCDC5079_1789 or CCDC5079_2292 or CCDC5079_2462 or CCDC5079_2592 or CCDC5079_2796 or CCDC5079_3121 or CCDC5079_3257 or CCDC5079_3291 or CCDC5079_3502 | -
(S)-hydroxydecanoyl-CoA:NAD+ oxidoreductase | H(+) + NADH(2-) + 3-oxodecanoyl-CoA <-> (S)-3-hydroxydecanoyl-CoA + NAD(+) | intracellular | 1.1.1.211, 1.1.1.35 | CCDC5079_0795 | -
(S)-Hydroxydecanoyl-CoA hydro-lyase | H2O + trans-dec-2-enoyl-CoA <-> (S)-3-hydroxydecanoyl-CoA | intracellular | 4.2.1.17, 4.2.1.74 | CCDC5079_0207 or CCDC5079_0428 or CCDC5079_0589 or CCDC5079_0625 or CCDC5079_0627 or CCDC5079_0795 or CCDC5079_0836 or CCDC5079_0896 or CCDC5079_0988 or CCDC5079_0989 or CCDC5079_1054 or CCDC5079_1055 or CCDC5079_1368 or CCDC5079_1789 or CCDC5079_2292 or CCDC5079_2462 or CCDC5079_2592 or CCDC5079_2796 or CCDC5079_3121 or CCDC5079_3257 or CCDC5079_3291 or CCDC5079_3502 | -
(S)-3-hydroxydodecanoyl-CoA:NAD+ oxidoreductase | H(+) + NADH(2-) + 3-oxolauroyl-CoA <-> (S)-3-hydroxylauroyl-CoA + NAD(+) | intracellular | 1.1.1.211, 1.1.1.35 | CCDC5079_0795 | -
(S)-3-Hydroxydodecanoyl-CoA hydro-lyase | H2O + trans-dodec-2-enoyl-CoA(4-) <-> (S)-3-hydroxylauroyl-CoA | intracellular | 4.2.1.17, 4.2.1.74 | CCDC5079_0207 or CCDC5079_0428 or CCDC5079_0589 or CCDC5079_0625 or CCDC5079_0627 or CCDC5079_0795 or CCDC5079_0836 or CCDC5079_0896 or CCDC5079_0988 or CCDC5079_0989 or CCDC5079_1054 or CCDC5079_1055 or CCDC5079_1368 or CCDC5079_1789 or CCDC5079_2292 or CCDC5079_2462 or CCDC5079_2592 or CCDC5079_2796 or CCDC5079_3121 or CCDC5079_3257 or CCDC5079_3291 or CCDC5079_3502 | -
(S)-3-Hydroxytetradecanoyl-CoA:NAD+ oxidoreductase | H(+) + NADH(2-) + 3-oxotetradecanoyl-CoA <-> (S)-3-hydroxytetradecanoyl-CoA + NAD(+) | intracellular | 1.1.1.211, 1.1.1.35 | CCDC5079_0795 | -
(S)-3-Hydroxytetradecanoyl-CoA hydro-lyase | H2O + trans-tetradec-2-enoyl-CoA <-> (S)-3-hydroxytetradecanoyl-CoA | intracellular | 4.2.1.17, 4.2.1.74 | CCDC5079_0207 or CCDC5079_0428 or CCDC5079_0589 or CCDC5079_0625 or CCDC5079_0627 or CCDC5079_0795 or CCDC5079_0836 or CCDC5079_0896 or CCDC5079_0988 or CCDC5079_0989 or CCDC5079_1054 or CCDC5079_1055 or CCDC5079_1368 or CCDC5079_1789 or CCDC5079_2292 or CCDC5079_2462 or CCDC5079_2592 or CCDC5079_2796 or CCDC5079_3121 or CCDC5079_3257 or CCDC5079_3291 or CCDC5079_3502 | -
(S)-3-Hydroxyhexadecanoyl-CoA:NAD+ oxidoreductase | H(+) + NADH(2-) + 3-oxopalmitoyl-CoA(4-) <-> NAD(+) + (S)-3-hydroxypalmitoyl-CoA | intracellular | 1.1.1.211, 1.1.1.35 | CCDC5079_0795 | -
(S)-3-Hydroxyhexadecanoyl-CoA hydro-lyase | H2O + (E)-hexadec-2-enoyl-CoA <-> (S)-3-hydroxypalmitoyl-CoA | intracellular | 4.2.1.17, 4.2.1.74 | CCDC5079_0207 or CCDC5079_0428 or CCDC5079_0589 or CCDC5079_0625 or CCDC5079_0627 or CCDC5079_0795 or CCDC5079_0836 or CCDC5079_0896 or CCDC5079_0988 or CCDC5079_0989 or CCDC5079_1054 or CCDC5079_1055 or CCDC5079_1368 or CCDC5079_1789 or CCDC5079_2292 or CCDC5079_2462 or CCDC5079_2592 or CCDC5079_2796 or CCDC5079_3121 or CCDC5079_3257 or CCDC5079_3291 or CCDC5079_3502 | -
Palmitoyl-CoA hydrolase | H2O + palmitoyl-CoA <-> H(+) + palmitate + CoA | intracellular | 3.1.2.2, 3.1.2.22 | CCDC5079_1495 or CCDC5079_2403 or CCDC5079_2023 | -

Subsystem: Fatty acid elongation